Glutathione metabolism - Elizabethkingia anophelis JM-87
KEGG pathway een00480
Organism: Elizabethkingia anophelis JM-87 (Prokaryotes > Bacteria > Bacteroidota > Elizabethkingia)
Genes are placed on KEGG's reference pathway by orthology. The organism may not use every step.
Class: Metabolism > Metabolism of other amino acids

[Reactions]
- L-Glutamate => gamma-L-Glutamyl-L-cysteine. ATP + L-Glutamate + L-Cysteine <=> ADP + Orthophosphate + gamma-L-Glutamyl-L-cysteine (R00894, EC 6.3.2.2). Catalysed by glutamate---cysteine ligase / carboxylate-amine ligase: BBD30_08775.
- Glutathione => Glutathione disulfide. Hydrogen peroxide + 2 Glutathione <=> Glutathione disulfide + 2 H2O (R00274, EC 1.11.1.9). Catalysed by glutathione peroxidase: BBD30_13710.
- Glutathione => Cys-Gly + L-Glutamate. Glutathione + H2O <=> Cys-Gly + L-Glutamate (R00494, EC 3.4.19.13). Catalysed by gamma-glutamyltranspeptidase / glutathione hydrolase: BBD30_18700.
- Cys-Gly => Glycine + L-Cysteine. Cys-Gly + H2O <=> L-Cysteine + Glycine (R00899, EC 3.4.11.1, 3.4.11.2, 3.4.13.-). Catalysed by leucyl aminopeptidase: BBD30_08795; aminopeptidase N: BBD30_03495, BBD30_04010; dipeptidase D: BBD30_01895.
- Glutathione + L-Amino acid => (5-L-Glutamyl)-L-amino acid + Cys-Gly. Glutathione + L-Amino acid <=> Cys-Gly + (5-L-Glutamyl)-L-amino acid (R01262, EC 2.3.2.2). Catalysed by gamma-glutamyltranspeptidase / glutathione hydrolase: BBD30_18700.
- R-S-Glutathione => R-S-Cysteinylglycine + L-Glutamate. R-S-Glutathione + H2O <=> R-S-Cysteinylglycine + L-Glutamate (R03916, EC 2.3.2.2). Catalysed by gamma-glutamyltranspeptidase / glutathione hydrolase: BBD30_18700.
- R-S-Cysteinylglycine => S-Substituted L-cysteine + Glycine. R-S-Cysteinylglycine + H2O <=> S-Substituted L-cysteine + Glycine (R04951, EC 3.4.11.1, 3.4.11.2, 3.4.13.-). Catalysed by leucyl aminopeptidase: BBD30_08795; aminopeptidase N: BBD30_03495, BBD30_04010; dipeptidase D: BBD30_01895.
- NADP+ => NADPH. Isocitrate + NADP+ <=> 2-Oxoglutarate + CO2 + NADPH + H+ (R00267, EC 1.1.1.42). Catalysed by isocitrate dehydrogenase: BBD30_13510.
- NADP+ => NADPH. 6-Phospho-D-gluconate + NADP+ <=> D-Ribulose 5-phosphate + CO2 + NADPH + H+ (R01528, EC 1.1.1.44). Catalysed by 6-phosphogluconate dehydrogenase: BBD30_13380.
- NADP+ => NADPH. beta-D-Glucose 6-phosphate + NADP+ <=> D-Glucono-1,5-lactone 6-phosphate + NADPH + H+ (R02736, EC 1.1.1.363, 1.1.1.49). Catalysed by glucose-6-phosphate 1-dehydrogenase: BBD30_13375.
